One subsystem of 412419.20 (emmamglass/Bacterial_Pathogens_GENRE_Database), a genome-scale metabolic model of Borrelia duttonii Ly: 11 reactions and 10 genes.
The model file names no subsystems; reactions are grouped by the subsystem or pathway that their identifiers have in BiGG, VMH, KEGG or MetaCyc, so a group may be only a fragment of its pathway.
Identifiers like bdu:BDU_599 are KEGG genes, often of other species, which seem to stand in for this genome's matching genes.

reaction | equation | compartment | EC | gene rule | PMID
UDP-N-acetylmuramate:NADP+ oxidoreductase | UDP-MurNAc + NADP ⇌ UDP-N-acetylglucosamine enolpyruvate + NADPH + H+ | cytosol | 1.1.1.158, 1.3.1.98 | bdu:BDU_599 | -
UDP-N-acetylmuramate:NADP+ oxidoreductase | UDP-MurNAc + NAD ⇌ NADH + H+ + UDP-N-acetylglucosamine enolpyruvate | cytosol | 1.1.1.158, 1.3.1.98 | bdu:BDU_599 | -
chitobiose N-acetylglucosaminohydrolase | Chitobiose + H2O ⇌ 2 N-Acetyl-beta-D-glucosamine | cytosol | 3.2.1.52 | bdu:BDU_8 or bdu:BDU_623 | -
Protein-N(pai)-phosphohistidine:sugar N(pai)-phosphotransferase | N-Acetyl-beta-D-glucosamine + Protein N-pros-phosphohistidine ⇌ N-Acetyl-D-glucosamine 6-phosphate + Protein histidine | cytosol | 2.7.1.69 | bdu:BDU_838 | -
N-Acetyl-D-glucosamine-6-phosphate amidohydrolase | H2O + N-Acetyl-D-glucosamine 6-phosphate ⇌ Acetate + D-Glucosamine phosphate | cytosol | 3.5.1.25 | bdu:BDU_152 | -
D-Glucosamine-6-Phosphate Aminohydrolase (Ketol Isomerizing) | H2O + D-Glucosamine phosphate ⇌ NH3 + 6-O-phosphonato-beta-D-fructofuranose | cytosol | 3.5.99.6 | bdu:BDU_153 | -
N-Acetyl-D-glucosamine 6-phosphate 2-epimerase | N-Acetyl-D-glucosamine 6-phosphate ⇌ N-Acetylmannosamine 6-phosphate | cytosol | 5.1.3.9 | bdu:BDU_647 | -
Protein-N(pai)-phosphohistidine:sugar N(pai)-phosphotransferase | N-Acetylmuramate + Protein N-pros-phosphohistidine ⇌ 2-acetamido-3-O-[(1R)-1-carboxylatoethyl]-2-deoxy-6-O-phosphonato-beta-D-glucopyranose + Protein histidine | cytosol | 2.7.1.69 | bdu:BDU_561 | -
[1,4-(N-Acetyl-beta-D-glucosaminyl)]n glycanohydrolase | H2O ⇌ N-Acetyl-D-glucosaminide | cytosol | 3.2.1.14 | gur:Gura_2328 | -
[1,4-(N-Acetyl-beta-D-glucosaminyl)]n glycanohydrolase | H2O → N-Acetyl-beta-D-glucosamine | cytosol | 3.2.1.14 | gur:Gura_2328 | -
Phosphoenolpyruvate:Udp-N-Acetyl-D-Glucosamine 1-Carboxyvinyl-Transferase | UDP-N-acetylglucosamine + Phosphoenolpyruvate → UDP-N-acetylglucosamine enolpyruvate + Phosphate | cytosol | 2.5.1.7 | bdu:BDU_476 | -

Subsystem: Amino sugar and nucleotide sugar metabolism